E. coli wt5h (JBEI/jqmm): Exchange and demand reactions
Organism: Escherichia coli str. K-12 substr. MG1655
141 reactions.

Boundary reactions, extracellular space, leaves the system: S Propane 1 2 diol; 1 5 Diaminopentane; meso 2 6 Diaminoheptanedioate; 2 Dehydro 3 deoxy D gluconate; 3 hydroxycinnamic acid; 3 3 hydroxy phenyl propionate; 4 Aminobutanoate; Acetoacetate; Acetaldehyde; N Acetyl D glucosamine; N Acetyl D mannosamine; N Acetylneuraminate; Adenine; Adenosine; 2 Oxoglutarate; D Alanine; L Alanine; Allantoin; AMP; L Arabinose; L Arginine; L Asparagine; L Aspartate; Butyrate n C40; Cob I alamin; Choline; Citrate; L Carnitine; Cytosine; Cyanate CNO; L Cysteine; Cytidine; Deoxyadenosine; Deoxycytidine; Deoxyguanosine; Dihydroxyacetone; Deoxyinosine; Dimethyl sulfide; Dimethyl sulfoxide; Deoxyuridine; Ethanol; Formate; D Fructose; L Fucose 1 phosphate; L Fucose; Fumarate; D Glucose 6 phosphate; D Galactose; D Galactarate; D Galactonate; Galactitol; D Galacturonate; D Glucosamine; gamma butyrobetaine; D Gluconate; D Glucarate; D Glucuronate; L Glutamine; L Glutamate; Glycine; D Glyceraldehyde; Glycine betaine; Glycerol; Glycerol 3 phosphate; Glycolate; Guanosine; Guanine; Hexadecanoate n C160; L Histidine; Hypoxanthine; L Idonate; L Isoleucine; Indole; Inosine; D Lactate; L Lactate; Lactose; L Leucine; L Lysine; L Malate; Maltose; Maltohexaose; Maltopentaose; Maltotriose; Maltotetraose; D Mannose; D Mannose 6 phosphate; Melibiose; D Methionine; L Methionine; D Mannitol; Nicotinate; Nicotinamide adenine dinucleotide; NMN; Nitrite; Nitrate; octadecanoate n C180; Ornithine; L Phenylalanine; R Pantothenate; Phenylpropanoate; L Proline; Putrescine; Pyruvate; D Ribose; L Rhamnose; D Sorbitol; D Serine; L Serine; Spermidine; Succinate; Sucrose; L tartrate; Taurine; Thiamin; L Threonine; Thymidine; trimethylamine; Trimethylamine N oxide; Trehalose; L Tryptophan; Thiosulfate; tetradecanoate n C140; L Tyrosine; Uracil; Urea; Uridine; L Valine; Xanthine; Xanthosine; D Xylose.
Boundary reactions, extracellular space, both ways: CO2; Fe2; H; H2O; potassium; Sodium; Ammonium; O2; Phosphate; Sulfate.